Recon4_BRCA (SysBioChalmers/EnzymeConstrained_humanModels): Arginine and proline metabolism
Organism: Homo sapiens
85 reactions and 58 genes.

- arginine + H2O → ornithine + urea in the cytosol. HMR_3816 (EC 3.5.3.1), encoded by ARG2 or ARG1.
- ornithine → CO2 + putrescine in the cytosol. HMR_4212 (EC 4.1.1.17), encoded by ODC1.
- putrescine + S-adenosylmethioninamine → 5-methylthioadenosine + H+ + spermidine in the cytosol. HMR_4075 (EC 2.5.1.16), encoded by SRM.
- 5-methylthioadenosine + Pi → adenine + methylthioribose-1p in the cytosol. HMR_5384 (EC 2.4.2.28), encoded by MTAP.
- S-adenosylmethioninamine + spermidine → 5-methylthioadenosine + H+ + spermine in the cytosol. HMR_4077 (EC 2.5.1.16, 2.5.1.22), encoded by SMS or SRM.
- CoA + N1-acetylspermine ⇌ acetyl-CoA + spermine in the cytosol. HMR_6929 (EC 2.3.1.57), encoded by SAT1 or SAT2.
- CoA + N1-acetylspermidine ⇌ acetyl-CoA + spermidine in the cytosol. HMR_6938 (EC 2.3.1.57), encoded by SAT1 or SAT2.
- CoA + N1,N12-diacetylspermine ⇌ acetyl-CoA + N1-acetylspermine in the cytosol. HMR_6956, no gene assigned.
- acetyl-CoA + putrescine → CoA + N-acetylputrescine in the cytosol. HMR_8603 (EC 2.3.1.57), encoded by SAT1 or SAT2.
- H2O + N-acetylputrescine + O2 → H2O2 + N4-acetylaminobutanal + NH3 in the cytosol. HMR_8604 (EC 1.4.3.4), encoded by AOC1 or MAOB or AOC3 or AOC2 or MAOA.
- H2O + N4-acetylaminobutanal + NAD+ → 4-acetamidobutanoate + H+ + NADH in the cytosol. HMR_8605 (EC 1.2.1.3), encoded by ALDH3A2 or ALDH2 or ALDH1B1 or ALDH9A1 or ALDH7A1.
- H2O + N1-acetylspermine + O2 → acetamidopropanal + H2O2 + spermidine in the cytosol. HMR_6958 (EC 1.5.3.13, 1.5.3.16), encoded by SMOX or PAOX.
- H2O + O2 + spermidine → H2O2 + NH3 + spermidine monoaldehyde 1 in the cytosol. HMR_6941 (EC 1.4.3.6, 1.4.3.21, 1.4.3.22), encoded by AOC1 or AOC3 or AOC2.
- H2O + O2 + spermidine monoaldehyde 1 → H2O2 + NH3 + spermidine dialdehyde in the cytosol. HMR_6947 (EC 1.4.3.6, 1.4.3.21, 1.4.3.22), encoded by AOC1 or AOC3 or AOC2.
- H2O + O2 + spermidine → H2O2 + NH3 + spermidine monoaldehyde 2 in the cytosol. HMR_6944 (EC 1.4.3.6, 1.4.3.21, 1.4.3.22), encoded by AOC1 or AOC3 or AOC2.
- H2O + O2 + spermidine monoaldehyde 2 → H2O2 + NH3 + spermidine dialdehyde in the cytosol. HMR_6950 (EC 1.4.3.6, 1.4.3.21, 1.4.3.22), encoded by AOC1 or AOC3 or AOC2.
- dehydrospermidine + H+ + NADH ⇌ NAD+ + spermidine in the cytosol. HMR_6965 (EC 2.5.1.46), encoded by DHPS.
- H2O + O2 + spermine → H2O2 + NH3 + spermine monoaldehyde in the cytosol. HMR_6931 (EC 1.4.3.6, 1.4.3.21, 1.4.3.22), encoded by AOC1 or AOC3 or AOC2.
- H2O + O2 + spermine monoaldehyde → H2O2 + NH3 + spermine dialdehyde in the cytosol. HMR_6934 (EC 1.4.3.6, 1.4.3.21, 1.4.3.22), encoded by AOC1 or AOC3 or AOC2.
- H2O + O2 + putrescine → 4-aminobutanal + H2O2 + NH3 in the cytosol. HMR_8606 (EC 1.4.3.22), encoded by AOC1 or AOC2.
- H2O + N-acetylornithine ⇌ acetate + ornithine in the cytosol. HMR_8425 (EC 3.5.1.14), encoded by ABHD14A-ACY1 or ACY1.
- CO2 + H2O → H+ + HCO3- in the mitochondria. HMR_3956 (EC 4.2.1.1), encoded by CA5B or CA5A.
- H+ + SAM → CO2 + S-adenosylmethioninamine in the cytosol. HMR_4073 (EC 4.1.1.50), encoded by AMD1.
- arginine + H+ + NADPH + O2 ⇌ H2O + N-(omega)-hydroxyarginine + NADP+ in the cytosol. HMR_4190 (EC 1.14.13.39), encoded by NOS2 or NOS1 or NOS3.
- H+ + 2 N-(omega)-hydroxyarginine + NADPH + 2 O2 → 2 citrulline + 2 H2O + NADP+ + 2 NO in the cytosol. HMR_3993 (EC 1.14.13.39), encoded by NOS2 or NOS1 or NOS3.
- arginine → agmatine + CO2 in the mitochondria. HMR_4191 (EC 4.1.1.19), encoded by AZIN2.
- agmatine + H2O → putrescine + urea in the mitochondria. HMR_4424 (EC 3.5.3.11), encoded by AGMAT.
- ornithine → CO2 + putrescine in the extracellular. L-Ornithine Carboxy-Lyase (Putrescine-Forming) (EC 4.1.1.17), encoded by ODC1.
- H2O + O2 + putrescine → 4-aminobutanal + H2O2 + NH3 in the extracellular. HMR_4423 (EC 1.4.3.10, 1.4.3.6), encoded by AOC1 or AOC3 or AOC2.
- creatine + SAH ⇌ guanidinoacetate + SAM in the cytosol. HMR_4583 (EC 2.1.1.2), encoded by GAMT.
- 4-aminobutanal + H2O + NADP+ → 4-aminobutyrate + H+ + NADPH in the mitochondria. HMR_4605 (EC 1.2.1.3), encoded by ALDH3A2 or ALDH2 or ALDH1B1 or ALDH9A1 or ALDH7A1.
- H2O + O2 + spermine → H2O2 + NH3 + spermine monoaldehyde in the extracellular. HMR_6932 (EC 1.4.3.6, 1.4.3.21, 1.4.3.22), encoded by AOC1 or AOC3 or AOC2.
- H2O + O2 + spermine monoaldehyde → H2O2 + NH3 + spermine dialdehyde in the extracellular. HMR_6935 (EC 1.4.3.6, 1.4.3.21, 1.4.3.22), encoded by AOC1 or AOC3 or AOC2.
- H2O + O2 + spermidine → H2O2 + NH3 + spermidine monoaldehyde 1 in the extracellular. HMR_6942 (EC 1.4.3.6, 1.4.3.21, 1.4.3.22), encoded by AOC1 or AOC3 or AOC2.
- H2O + O2 + spermidine monoaldehyde 1 → H2O2 + NH3 + spermidine dialdehyde in the extracellular. HMR_6948 (EC 1.4.3.6, 1.4.3.21, 1.4.3.22), encoded by AOC1 or AOC3 or AOC2.
- H2O + O2 + spermidine → H2O2 + NH3 + spermidine monoaldehyde 2 in the extracellular. HMR_6945 (EC 1.4.3.6, 1.4.3.21, 1.4.3.22), encoded by AOC1 or AOC3 or AOC2.
- H2O + O2 + spermidine monoaldehyde 2 → H2O2 + NH3 + spermidine dialdehyde in the extracellular. HMR_6951 (EC 1.4.3.6, 1.4.3.21, 1.4.3.22), encoded by AOC1 or AOC3 or AOC2.
- CoA + N1,N12-diacetylspermine ⇌ acetyl-CoA + N1-acetylspermine in the peroxisome. HMR_6957, no gene assigned.
- CoA + N1-acetylspermine ⇌ acetyl-CoA + spermine in the peroxisome. HMR_6930 (EC 2.3.1.57), encoded by SAT1 or SAT2.
- CoA + N1-acetylspermidine ⇌ acetyl-CoA + spermidine in the peroxisome. HMR_6939 (EC 2.3.1.57), encoded by SAT1 or SAT2.
- H2O + O2 + spermidine → H2O2 + NH3 + spermidine monoaldehyde 1 in the peroxisome. HMR_6943 (EC 1.4.3.6, 1.4.3.21, 1.4.3.22), encoded by AOC1 or AOC3 or AOC2.
- H2O + O2 + spermidine monoaldehyde 1 → H2O2 + NH3 + spermidine dialdehyde in the peroxisome. HMR_6949 (EC 1.4.3.6, 1.4.3.21, 1.4.3.22), encoded by AOC1 or AOC3 or AOC2.
- H2O + O2 + spermidine → H2O2 + NH3 + spermidine monoaldehyde 2 in the peroxisome. HMR_6946 (EC 1.4.3.6, 1.4.3.21, 1.4.3.22), encoded by AOC1 or AOC3 or AOC2.
- H2O + O2 + spermidine monoaldehyde 2 → H2O2 + NH3 + spermidine dialdehyde in the peroxisome. HMR_6952 (EC 1.4.3.6, 1.4.3.21, 1.4.3.22), encoded by AOC1 or AOC3 or AOC2.
- H2O + O2 + spermine → H2O2 + NH3 + spermine monoaldehyde in the peroxisome. HMR_6933 (EC 1.4.3.6, 1.4.3.21, 1.4.3.22), encoded by AOC1 or AOC3 or AOC2.
- H2O + O2 + spermine monoaldehyde → H2O2 + NH3 + spermine dialdehyde in the peroxisome. HMR_6936 (EC 1.4.3.6, 1.4.3.21, 1.4.3.22), encoded by AOC1 or AOC3 or AOC2.
- H2O + N1-acetylspermine + O2 → acetamidopropanal + H2O2 + spermidine in the peroxisome. HMR_6959 (EC 1.5.3.13, 1.5.3.16), encoded by SMOX or PAOX.
- H2O + N1,N12-diacetylspermine + O2 → acetamidopropanal + H2O2 + N1-acetylspermidine in the cytosol. HMR_6963 (EC 1.5.3.13, 1.5.3.16), encoded by SMOX or PAOX.
- H2O + N1-acetylspermidine + O2 → acetamidopropanal + H2O2 + putrescine in the cytosol. HMR_6961 (EC 1.5.3.13, 1.5.3.16), encoded by SMOX or PAOX.
- H2O + N1,N12-diacetylspermine + O2 → acetamidopropanal + H2O2 + N1-acetylspermidine in the peroxisome. HMR_6964 (EC 1.5.3.13, 1.5.3.16), encoded by SMOX or PAOX.
- 1,3-diaminopropane + 1-pyrroline ⇌ dehydrospermidine in the cytosol. HMR_6966 (EC 2.5.1.46), encoded by DHPS.
- arginine + H2O → ornithine + urea in the mitochondria. HMR_8426 (EC 3.5.3.1), encoded by ARG2 or ARG1.
- AKG + ornithine ⇌ glutamate + L-glutamate 5-semialdehyde in the mitochondria. HMR_3807 (EC 2.6.1.13), encoded by OAT.
- glutamate + H+ + NADH ⇌ H2O + L-glutamate 5-semialdehyde + NAD+ in the mitochondria. HMR_3806 (EC 1.5.1.12), encoded by ALDH4A1.
- 1-pyrroline-5-carboxylate + H2O ⇌ L-glutamate 5-semialdehyde in the mitochondria. HMR_3820 (EC 1.5.1.12), encoded by ALDH4A1.
- ATP + glutamate → ADP + glutamyl-5-phosphate in the mitochondria. HMR_3895 (EC 2.7.2.11), encoded by ALDH18A1.
- glutamyl-5-phosphate + H+ + NADPH → L-glutamate 5-semialdehyde + NADP+ + Pi in the mitochondria. HMR_3897 (EC 1.2.1.41), encoded by ALDH18A1.
- acetyl-CoA + glutamate → CoA + N-acetyl-L-glutamate in the mitochondria. HMR_8416, encoded by NAGS.
- ADP + creatine-phosphate + 2 H+ ⇌ ATP + creatine in the mitochondria. HMR_8427 (EC 2.7.3.2), encoded by CKM or CKMT2 or CKB or CKMT1A or CKMT1B.
- FAD + sarcosine + THF → 5,10-methylene-THF + FADH2 + glycine in the mitochondria. HMR_8432 (EC 1.5.8.3), encoded by SARDH.
- D-proline + O2 → 1-pyrroline-2-carboxylate + H2O2 in the cytosol. HMR_8608 (EC 1.4.3.3), encoded by DAO.
- arginine + 2 NADPH + 2 O2 → citrulline + 2 H2O + 2 NADP+ + NO in the cytosol. L-Arginine, NADPH:Oxygen Oxidoreductase (Nitric-Oxide-Forming) (EC 1.14.13.39), encoded by NOS2 or NOS1 or NOS3. PMID 11125020, 7515853.
- 1-pyrroline-5-carboxylate + H2O ⇌ L-glutamate 5-semialdehyde in the cytosol. HMR_3819 (EC 1.5.1.12), encoded by ALDH4A1.
- 1-pyrroline-5-carboxylate + H+ + NADPH → NADP+ + proline in the cytosol. HMR_3833 (EC 1.5.1.2), encoded by PYCR3 or PYCR2 or PYCR1 or LEFTY1.
- AKG + O2 + proline → CO2 + succinate + trans-4-hydroxy-L-proline in the cytosol. HMR_4776 (EC 1.14.11.2), encoded by P4HA2 or P4HA1 or P4HA3.
- NAD+ + trans-4-hydroxy-L-proline → H+ + L-1-pyrroline-3-hydroxy-5-carboxylate + NADH in the cytosol. HMR_4778 (EC 1.5.1.2), encoded by PYCR3 or PYCR2 or PYCR1 or LEFTY1.
- NADP+ + trans-4-hydroxy-L-proline → H+ + L-1-pyrroline-3-hydroxy-5-carboxylate + NADPH in the cytosol. HMR_4780 (EC 1.5.1.2), encoded by PYCR3 or PYCR2 or PYCR1 or LEFTY1.
- FAD + proline → 1-pyrroline-5-carboxylate + FADH2 in the cytosol. HMR_8610 (EC 1.5.99.8), encoded by PRODH2.
- 1-pyrroline-5-carboxylate + H+ + NADH → NAD+ + proline in the cytosol. HMR_3835 (EC 1.5.1.2), encoded by PYCR3 or PYCR2 or PYCR1 or LEFTY1.
- 1-pyrroline-5-carboxylate + H+ + NADH → NAD+ + proline in the mitochondria. HMR_3837 (EC 1.5.1.2), encoded by PYCR3 or PYCR2 or PYCR1 or LEFTY1.
- 1-pyrroline-5-carboxylate + ubiquinol ⇌ proline + ubiquinone in the mitochondria. HMR_3838 (EC 1.5.99.8), encoded by PRODH or PRODH2.
- AKG + O2 + proline → CO2 + succinate + trans-4-hydroxy-L-proline in the mitochondria. L-Proline, 2-Oxoglutarate:Oxygen Oxidoreductase (4-Hydroxylating) (EC 1.14.11.2), encoded by P4HA2 or P4HA1 or P4HA3.
- NAD+ + trans-4-hydroxy-L-proline → H+ + L-1-pyrroline-3-hydroxy-5-carboxylate + NADH in the mitochondria. HMR_4779 (EC 1.5.1.2), encoded by PYCR3 or PYCR2 or PYCR1 or LEFTY1.
- 2 H2O + L-1-pyrroline-3-hydroxy-5-carboxylate + NAD+ → H+ + L-erythro-4-hydroxyglutamate + NADH in the mitochondria. HMR_4784 (EC 1.5.1.12), encoded by ALDH4A1.
- AKG + L-erythro-4-hydroxyglutamate → 4-hydroxy-2-oxoglutarate + glutamate in the mitochondria. HMR_4786 (EC 2.6.1.1, 2.6.1.23), encoded by GOT1 or GOT2.
- 4-hydroxy-2-oxoglutarate → glyoxalate + pyruvate in the mitochondria. HMR_4787 (EC 4.1.3.16), encoded by HOGA1.
- H+ + L-erythro-4-hydroxyglutamate + NADH ⇌ H2O + L-4-hydroxyglutamate semialdehyde + NAD+ in the mitochondria. HMR_8097 (EC 1.5.1.12), encoded by ALDH4A1.
- H2O + L-1-pyrroline-3-hydroxy-5-carboxylate ⇌ L-4-hydroxyglutamate semialdehyde in the mitochondria. HMR_8096 (EC 1.5.1.12), encoded by ALDH4A1.
- L-erythro-4-hydroxyglutamate + OAA → 4-hydroxy-2-oxoglutarate + aspartate in the mitochondria. HMR_8098 (EC 2.6.1.21), encoded by GOT2.
- 2 H2O + L-1-pyrroline-3-hydroxy-5-carboxylate + NADP+ → H+ + L-erythro-4-hydroxyglutamate + NADPH in the mitochondria. HMR_4785 (EC 1.5.1.12), encoded by ALDH4A1.
- NADP+ + trans-4-hydroxy-L-proline → H+ + L-1-pyrroline-3-hydroxy-5-carboxylate + NADPH in the mitochondria. HMR_4781 (EC 1.5.1.2), encoded by PYCR3 or PYCR2 or PYCR1 or LEFTY1.
- FAD + proline → 1-pyrroline-5-carboxylate + FADH2 in the mitochondria. HMR_8611 (EC 1.5.99.8), encoded by PRODH or PRODH2.
- 1-pyrroline-5-carboxylate + H+ + NADPH → NADP+ + proline in the mitochondria. HMR_8609 (EC 1.5.1.2), encoded by PYCR3 or PYCR2 or PYCR1 or LEFTY1.
- 4-aminobutyrate + ATP + histidine → AMP + homocarnosine + PPi in the cytosol. HMR_4606 (EC 6.3.2.11), encoded by CARNS1.
- H2O + homocarnosine → 4-aminobutyrate + histidine in the cytosol. HMR_4607 (EC 3.4.13.18, 3.4.13.20), encoded by CNDP2 or CNDP1.